Reactions with no subsystem in an organism that the file does not name (part 2 of 6)
Subsystem of ecMouseGEM (ecModels, model), a genome-scale metabolic model of an organism that the file does not name. It holds 3021 reactions and 3011 genes.

- → prot_P24547 in the cytosol. prot_P24547_exchange, encoded by Impdh2.
- → prot_P24549 in the cytosol. prot_P24549_exchange, encoded by Aldh1a1.
- → prot_P24604 in the cytosol. prot_P24604_exchange, encoded by Tec.
- → prot_P24638 in the cytosol. prot_P24638_exchange, encoded by Acp2.
- → prot_P24788 in the cytosol. prot_P24788_exchange, encoded by Cdk11b.
- → prot_P24815 in the cytosol. prot_P24815_exchange, encoded by Hsd3b1.
- → prot_P25446 in the cytosol. prot_P25446_exchange, encoded by Fas.
- → prot_P25688 in the cytosol. prot_P25688_exchange, encoded by Uox.
- → prot_P25911 in the cytosol. prot_P25911_exchange, encoded by Lyn.
- → prot_P26187 in the cytosol. prot_P26187_exchange, encoded by Mgmt.
- → prot_P26443 in the cytosol. prot_P26443_exchange, encoded by Glud1.
- → prot_P26450 in the cytosol. prot_P26450_exchange, encoded by Pik3r1.
- → prot_P26618 in the cytosol. prot_P26618_exchange, encoded by Pdgfra.
- → prot_P26638 in the cytosol. prot_P26638_exchange, encoded by Sars.
- → prot_P26883 in the cytosol. prot_P26883_exchange, encoded by Fkbp1a.
- → prot_P27038 in the cytosol. prot_P27038_exchange, encoded by Acvr2a.
- → prot_P27040 in the cytosol. prot_P27040_exchange, encoded by Acvr2b.
- → prot_P27046 in the cytosol. prot_P27046_exchange, encoded by Man2a1.
- → prot_P27545 in the cytosol. prot_P27545_exchange, encoded by Cers1.
- → prot_P27656 in the cytosol. prot_P27656_exchange, encoded by Lipc.
- → prot_P27664 in the cytosol. prot_P27664_exchange, encoded by Pde6a.
- → prot_P27773 in the cytosol. prot_P27773_exchange, encoded by Pdia3.
- → prot_P27786 in the cytosol. prot_P27786_exchange, encoded by Cyp17a1.
- → prot_P27808 in the cytosol. prot_P27808_exchange, encoded by Mgat1.
- → prot_P28028 in the cytosol. prot_P28028_exchange, encoded by Braf.
- → prot_P28271 in the cytosol. prot_P28271_exchange, encoded by Aco1.
- → prot_P28293 in the cytosol. prot_P28293_exchange, encoded by Ctsg.
- → prot_P28301 in the cytosol. prot_P28301_exchange, encoded by Lox.
- → prot_P28474 in the cytosol. prot_P28474_exchange, encoded by Adh5.
- → prot_P28563 in the cytosol. prot_P28563_exchange, encoded by Dusp1.
- → prot_P28649 in the cytosol. prot_P28649_exchange, encoded by Cyp19a1.
- → prot_P28650 in the cytosol. prot_P28650_exchange, encoded by Adssl1.
- → prot_P28651 in the cytosol. prot_P28651_exchange, encoded by Car8.
- → prot_P28652 in the cytosol. prot_P28652_exchange, encoded by Camk2b.
- → prot_P28700 in the cytosol. prot_P28700_exchange, encoded by Rxra.
- → prot_P28776 in the cytosol. prot_P28776_exchange, encoded by Ido1.
- → prot_P28828 in the cytosol. prot_P28828_exchange, encoded by Ptprm.
- → prot_P28867 in the cytosol. prot_P28867_exchange, encoded by Prkcd.
- → prot_P29218 in the cytosol. prot_P29218_exchange, encoded by IMPA1 [unknown_1].
- → prot_P29268 in the cytosol. prot_P29268_exchange, encoded by Ccn2.
- → prot_P29319 in the cytosol. prot_P29319_exchange, encoded by Epha3.
- → prot_P29351 in the cytosol. prot_P29351_exchange, encoded by Ptpn6.
- → prot_P29352 in the cytosol. prot_P29352_exchange, encoded by Ptpn22.
- → prot_P29416 in the cytosol. prot_P29416_exchange, encoded by Hexa.
- → prot_P29477 in the cytosol. prot_P29477_exchange, encoded by Nos2.
- → prot_P29752 in the cytosol. prot_P29752_exchange, encoded by Lalba.
- → prot_P29758 in the cytosol. prot_P29758_exchange, encoded by Oat.
- → prot_P29812 in the cytosol. prot_P29812_exchange, encoded by Dct.
- → prot_P30275 in the cytosol. prot_P30275_exchange, encoded by Ckmt1.
- → prot_P30285 in the cytosol. prot_P30285_exchange, encoded by Cdk4.
- → prot_P30306 in the cytosol. prot_P30306_exchange, encoded by Cdc25b.
- → prot_P30412 in the cytosol. prot_P30412_exchange, encoded by Ppic.
- → prot_P30415 in the cytosol. prot_P30415_exchange, encoded by Nktr.
- → prot_P30416 in the cytosol. prot_P30416_exchange, encoded by Fkbp4.
- → prot_P31240 in the cytosol. prot_P31240_exchange, encoded by Sis.
- → prot_P31324 in the cytosol. prot_P31324_exchange, encoded by Prkar2b.
- → prot_P31428 in the cytosol. prot_P31428_exchange, encoded by Dpep1.
- → prot_P31482 in the cytosol. prot_P31482_exchange, encoded by Pla2g2a.
- → prot_P31750 in the cytosol. prot_P31750_exchange, encoded by Akt1.
- → prot_P31938 in the cytosol. prot_P31938_exchange, encoded by Map2k1.
- → prot_P32020 in the cytosol. prot_P32020_exchange, encoded by Scp2.
- → prot_P32921 in the cytosol. prot_P32921_exchange, encoded by Wars.
- → prot_P33267 in the cytosol. prot_P33267_exchange, encoded by Cyp2f2.
- → prot_P33609 in the cytosol. prot_P33609_exchange, encoded by Pola1.
- → prot_P33611 in the cytosol. prot_P33611_exchange, encoded by Pola2.
- → prot_P34152 in the cytosol. prot_P34152_exchange, encoded by Ptk2.
- → prot_P34884 in the cytosol. prot_P34884_exchange, encoded by Mif.
- → prot_P34914 in the cytosol. prot_P34914_exchange, encoded by Ephx2.
- → prot_P35123 in the cytosol. prot_P35123_exchange, encoded by Usp4.
- → prot_P35235 in the cytosol. prot_P35235_exchange, encoded by Ptpn11.
- → prot_P35419 in the cytosol. prot_P35419_exchange, encoded by Tpo.
- → prot_P35486 in the cytosol. prot_P35486_exchange, encoded by Pdha1.
- → prot_P35487 in the cytosol. prot_P35487_exchange, encoded by Pdha2.
- → prot_P35492 in the cytosol. prot_P35492_exchange, encoded by Hal.
- → prot_P35505 in the cytosol. prot_P35505_exchange, encoded by Fah.
- → prot_P35546 in the cytosol. prot_P35546_exchange, encoded by Ret.
- → prot_P35550 in the cytosol. prot_P35550_exchange, encoded by Fbl.
- → prot_P35576 in the cytosol. prot_P35576_exchange, encoded by G6pc.
- → prot_P35700 in the cytosol. prot_P35700_exchange, encoded by Prdx1.
- → prot_P35761 in the cytosol. prot_P35761_exchange, encoded by Ttk.
- → prot_P35821 in the cytosol. prot_P35821_exchange, encoded by Ptpn1.
- → prot_P35822 in the cytosol. prot_P35822_exchange, encoded by Ptprk.
- → prot_P35831 in the cytosol. prot_P35831_exchange, encoded by Ptpn12.
- → prot_P35917 in the cytosol. prot_P35917_exchange, encoded by Flt4.
- → prot_P35918 in the cytosol. prot_P35918_exchange, encoded by Kdr.
- → prot_P35969 in the cytosol. prot_P35969_exchange, encoded by Flt1.
- → prot_P35991 in the cytosol. prot_P35991_exchange, encoded by Btk.
- → prot_P36423 in the cytosol. prot_P36423_exchange, encoded by Tbxas1.
- → prot_P36552 in the cytosol. prot_P36552_exchange, encoded by Cpox.
- → prot_P36895 in the cytosol. prot_P36895_exchange, encoded by Bmpr1a.
- → prot_P36898 in the cytosol. prot_P36898_exchange, encoded by Bmpr1b.
- → prot_P36993 in the cytosol. prot_P36993_exchange, encoded by Ppm1b.
- → prot_P37040 in the cytosol. prot_P37040_exchange, encoded by Por.
- → prot_P37172 in the cytosol. prot_P37172_exchange, encoded by Acvr1.
- → prot_P38060 in the cytosol. prot_P38060_exchange, encoded by Hmgcl.
- → prot_P38585 in the cytosol. prot_P38585_exchange, encoded by Ttl.
- → prot_P38649 in the cytosol. prot_P38649_exchange, encoded by Abo.
- → prot_P39053 in the cytosol. prot_P39053_exchange, encoded by Dnm1.
- → prot_P39054 in the cytosol. prot_P39054_exchange, encoded by Dnm2.
- → prot_P39098 in the cytosol. prot_P39098_exchange, encoded by Man1a2.
- → prot_P39654 in the cytosol. prot_P39654_exchange, encoded by Alox15.
- → prot_P39655 in the cytosol. prot_P39655_exchange, encoded by Alox12.
- → prot_P39688 in the cytosol. prot_P39688_exchange, encoded by Fyn.
- → prot_P40142 in the cytosol. prot_P40142_exchange, encoded by Tkt.
- → prot_P40935 in the cytosol. prot_P40935_exchange, encoded by Pnmt.
- → prot_P40936 in the cytosol. prot_P40936_exchange, encoded by Inmt.
- → prot_P41216 in the cytosol. prot_P41216_exchange, encoded by Acsl1.
- → prot_P41233 in the cytosol. prot_P41233_exchange, encoded by Abca1.
- → prot_P41241 in the cytosol. prot_P41241_exchange, encoded by Csk.
- → prot_P41242 in the cytosol. prot_P41242_exchange, encoded by Matk.
- → prot_P42125 in the cytosol. prot_P42125_exchange, encoded by Eci1.
- → prot_P42337 in the cytosol. prot_P42337_exchange, encoded by Pik3ca.
- → prot_P42682 in the cytosol. prot_P42682_exchange, encoded by Txk.
- → prot_P42867 in the cytosol. prot_P42867_exchange, encoded by Dpagt1.
- → prot_P43023 in the cytosol. prot_P43023_exchange, encoded by Cox6a2.
- → prot_P43024 in the cytosol. prot_P43024_exchange, encoded by Cox6a1.
- → prot_P43346 in the cytosol. prot_P43346_exchange, encoded by Dck.
- → prot_P43404 in the cytosol. prot_P43404_exchange, encoded by Zap70.
- → prot_P43883 in the cytosol. prot_P43883_exchange, encoded by Plin2.
- → prot_P45376 in the cytosol. prot_P45376_exchange, encoded by Akr1b3.
- → prot_P45377 in the cytosol. prot_P45377_exchange, encoded by Akr1b8.
- → prot_P45481 in the cytosol. prot_P45481_exchange, encoded by Crebbp.
- → prot_P45700 in the cytosol. prot_P45700_exchange, encoded by Man1a.
- → prot_P45878 in the cytosol. prot_P45878_exchange, encoded by Fkbp2.
- → prot_P45952 in the cytosol. prot_P45952_exchange, encoded by Acadm.
- → prot_P46412 in the cytosol. prot_P46412_exchange, encoded by Gpx3.
- → prot_P46425 in the cytosol. prot_P46425_exchange, encoded by Gstp2.
- → prot_P46664 in the cytosol. prot_P46664_exchange, encoded by Adss.
- → prot_P46935 in the cytosol. prot_P46935_exchange, encoded by Nedd4.
- → prot_P46978 in the cytosol. prot_P46978_exchange, encoded by Stt3a.
- → prot_P47199 in the cytosol. prot_P47199_exchange, encoded by Cryz.
- → prot_P47713 in the cytosol. prot_P47713_exchange, encoded by Pla2g4a.
- → prot_P47738 in the cytosol. prot_P47738_exchange, encoded by Aldh2.
- → prot_P47739 in the cytosol. prot_P47739_exchange, encoded by Aldh3a1.
- → prot_P47740 in the cytosol. prot_P47740_exchange, encoded by Aldh3a2.
- → prot_P47791 in the cytosol. prot_P47791_exchange, encoded by Gsr.
- → prot_P47809 in the cytosol. prot_P47809_exchange, encoded by Map2k4.
- → prot_P47810 in the cytosol. prot_P47810_exchange, encoded by Wee1.
- → prot_P47811 in the cytosol. prot_P47811_exchange, encoded by Mapk14.
- → prot_P47856 in the cytosol. prot_P47856_exchange, encoded by Gfpt1.
- → prot_P47857 in the cytosol. prot_P47857_exchange, encoded by Pfkm.
- → prot_P47934 in the cytosol. prot_P47934_exchange, encoded by Crat.
- → prot_P47968 in the cytosol. prot_P47968_exchange, encoded by Rpia.
- → prot_P48025 in the cytosol. prot_P48025_exchange, encoded by Syk.
- → prot_P48026 in the cytosol. prot_P48026_exchange, encoded by Sat1.
- → prot_P48076 in the cytosol. prot_P48076_exchange, encoded by Pla2g2c.
- → prot_P48318 in the cytosol. prot_P48318_exchange, encoded by Gad1.
- → prot_P48320 in the cytosol. prot_P48320_exchange, encoded by Gad2.
- → prot_P48410 in the cytosol. prot_P48410_exchange, encoded by Abcd1.
- → prot_P48441 in the cytosol. prot_P48441_exchange, encoded by Idua.
- → prot_P48453 in the cytosol. prot_P48453_exchange, encoded by Ppp3cb.
- → prot_P48455 in the cytosol. prot_P48455_exchange, encoded by Ppp3cc.
- → prot_P48758 in the cytosol. prot_P48758_exchange, encoded by Cbr1.
- → prot_P48760 in the cytosol. prot_P48760_exchange, encoded by Fpgs.
- → prot_P48771 in the cytosol. prot_P48771_exchange, encoded by Cox7a2.
- → prot_P48776 in the cytosol. prot_P48776_exchange, encoded by Tdo2.
- → prot_P48964 in the cytosol. prot_P48964_exchange, encoded by Cdc25a.
- → prot_P48967 in the cytosol. prot_P48967_exchange, encoded by Cdc25c.
- → prot_P48999 in the cytosol. prot_P48999_exchange, encoded by Alox5.
- → prot_P49025 in the cytosol. prot_P49025_exchange, encoded by Cit.
- → prot_P49138 in the cytosol. prot_P49138_exchange, encoded by Mapkapk2.
- → prot_P49194 in the cytosol. prot_P49194_exchange, encoded by Rbp3.
- → prot_P49290 in the cytosol. prot_P49290_exchange, encoded by Epx.
- → prot_P49429 in the cytosol. prot_P49429_exchange, encoded by Hpd.
- → prot_P49442 in the cytosol. prot_P49442_exchange, encoded by Inpp1.
- → prot_P49443 in the cytosol. prot_P49443_exchange, encoded by Ppm1a.
- → prot_P49446 in the cytosol. prot_P49446_exchange, encoded by Ptpre.
- → prot_P49586 in the cytosol. prot_P49586_exchange, encoded by Pcyt1a.
- → prot_P49615 in the cytosol. prot_P49615_exchange, encoded by Cdk5.
- → prot_P49891 in the cytosol. prot_P49891_exchange, encoded by Sult1e1.
- → prot_P49935 in the cytosol. prot_P49935_exchange, encoded by Ctsh.
- → prot_P50096 in the cytosol. prot_P50096_exchange, encoded by Impdh1.
- → prot_P50136 in the cytosol. prot_P50136_exchange, encoded by Bckdha.
- → prot_P50171 in the cytosol. prot_P50171_exchange, encoded by H2-Ke6.
- → prot_P50172 in the cytosol. prot_P50172_exchange, encoded by Hsd11b1.
- → prot_P50285 in the cytosol. prot_P50285_exchange, encoded by Fmo1.
- → prot_P50294 in the cytosol. prot_P50294_exchange, encoded by Nat1.
- → prot_P50295 in the cytosol. prot_P50295_exchange, encoded by Nat2.
- → prot_P50296 in the cytosol. prot_P50296_exchange, encoded by Nat3.
- → prot_P50427 in the cytosol. prot_P50427_exchange, encoded by Sts.
- → prot_P50429 in the cytosol. prot_P50429_exchange, encoded by Arsb.
- → prot_P50431 in the cytosol. prot_P50431_exchange, encoded by Shmt1.
- → prot_P50544 in the cytosol. prot_P50544_exchange, encoded by Acadvl.
- → prot_P50636 in the cytosol. prot_P50636_exchange, encoded by Rnf19a.
- → prot_P51162 in the cytosol. prot_P51162_exchange, encoded by Fabp6.
- → prot_P51163 in the cytosol. prot_P51163_exchange, encoded by Uros.
- → prot_P51174 in the cytosol. prot_P51174_exchange, encoded by Acadl.
- → prot_P51175 in the cytosol. prot_P51175_exchange, encoded by Ppox.
- → prot_P51432 in the cytosol. prot_P51432_exchange, encoded by Plcb3.
- → prot_P51448 in the cytosol. prot_P51448_exchange, encoded by Rora.
- → prot_P51569 in the cytosol. prot_P51569_exchange, encoded by Gla.
- → prot_P51656 in the cytosol. prot_P51656_exchange, encoded by Hsd17b1.
- → prot_P51658 in the cytosol. prot_P51658_exchange, encoded by Hsd17b2.
- → prot_P51660 in the cytosol. prot_P51660_exchange, encoded by Hsd17b4.
- → prot_P51661 in the cytosol. prot_P51661_exchange, encoded by Hsd11b2.
- → prot_P51829 in the cytosol. prot_P51829_exchange, encoded by Adcy7.
- → prot_P51830 in the cytosol. prot_P51830_exchange, encoded by Adcy9.
- → prot_P51855 in the cytosol. prot_P51855_exchange, encoded by Gss.
- → prot_P51880 in the cytosol. prot_P51880_exchange, encoded by Fabp7.
- → prot_P51954 in the cytosol. prot_P51954_exchange, encoded by Nek1.
- → prot_P52019 in the cytosol. prot_P52019_exchange, encoded by Sqle.
- → prot_P52196 in the cytosol. prot_P52196_exchange, encoded by Tst.
- → prot_P52332 in the cytosol. prot_P52332_exchange, encoded by Jak1.
- → prot_P52430 in the cytosol. prot_P52430_exchange, encoded by Pon1.
- → prot_P52431 in the cytosol. prot_P52431_exchange, encoded by Pold1.
- → prot_P52432 in the cytosol. prot_P52432_exchange, encoded by Polr1c.
- → prot_P52479 in the cytosol. prot_P52479_exchange, encoded by Usp10.
- → prot_P52480 in the cytosol. prot_P52480_exchange, encoded by Pkm.
- → prot_P52482 in the cytosol. prot_P52482_exchange, encoded by Ube2e1.
- → prot_P52503 in the cytosol. prot_P52503_exchange, encoded by Ndufs6.
- → prot_P52623 in the cytosol. prot_P52623_exchange, encoded by Uck1.
- → prot_P52624 in the cytosol. prot_P52624_exchange, encoded by Upp1.
- → prot_P52785 in the cytosol. prot_P52785_exchange, encoded by Gucy2e.
- → prot_P52792 in the cytosol. prot_P52792_exchange, encoded by Gck.
- → prot_P52825 in the cytosol. prot_P52825_exchange, encoded by Cpt2.
- → prot_P52840 in the cytosol. prot_P52840_exchange, encoded by Sult1a1.
- → prot_P52843 in the cytosol. prot_P52843_exchange, encoded by Sult2a1.
- → prot_P52850 in the cytosol. prot_P52850_exchange, encoded by Ndst2.
- → prot_P53349 in the cytosol. prot_P53349_exchange, encoded by Map3k1.
- → prot_P53351 in the cytosol. prot_P53351_exchange, encoded by Plk2.
- → prot_P53395 in the cytosol. prot_P53395_exchange, encoded by Dbt.
- → prot_P53657 in the cytosol. prot_P53657_exchange, encoded by Pklr.
- → prot_P53668 in the cytosol. prot_P53668_exchange, encoded by Limk1.
- → prot_P53702 in the cytosol. prot_P53702_exchange, encoded by Hccs.
- → prot_P53798 in the cytosol. prot_P53798_exchange, encoded by Fdft1.
- → prot_P54071 in the cytosol. prot_P54071_exchange, encoded by Idh2.
- → prot_P54099 in the cytosol. prot_P54099_exchange, encoded by Polg.
- → prot_P54265 in the cytosol. prot_P54265_exchange, encoded by Dmpk.
- → prot_P54310 in the cytosol. prot_P54310_exchange, encoded by Lipe.
- → prot_P54751 in the cytosol. prot_P54751_exchange, encoded by St3gal1.
- → prot_P54754 in the cytosol. prot_P54754_exchange, encoded by Ephb3.
- → prot_P54761 in the cytosol. prot_P54761_exchange, encoded by Ephb4.
- → prot_P54763 in the cytosol. prot_P54763_exchange, encoded by Ephb2.
- → prot_P54818 in the cytosol. prot_P54818_exchange, encoded by Galc.
- → prot_P54822 in the cytosol. prot_P54822_exchange, encoded by Adsl.
- → prot_P54830 in the cytosol. prot_P54830_exchange, encoded by Ptpn5.
- → prot_P54869 in the cytosol. prot_P54869_exchange, encoded by Hmgcs2.
- → prot_P54923 in the cytosol. prot_P54923_exchange, encoded by Adprh.
- → prot_P55050 in the cytosol. prot_P55050_exchange, encoded by Fabp2.
- → prot_P55065 in the cytosol. prot_P55065_exchange, encoded by Pltp.
- → prot_P55097 in the cytosol. prot_P55097_exchange, encoded by Ctsk.
- → prot_P55144 in the cytosol. prot_P55144_exchange, encoded by Tyro3.
- → prot_P55194 in the cytosol. prot_P55194_exchange, encoded by Sh3bp1.
- → prot_P55200 in the cytosol. prot_P55200_exchange, encoded by Kmt2a.
- → prot_P55264 in the cytosol. prot_P55264_exchange, encoded by Adk.
- → prot_P55772 in the cytosol. prot_P55772_exchange, encoded by Entpd1.
- → prot_P56135 in the cytosol. prot_P56135_exchange, encoded by Atp5j2.
- → prot_P56203 in the cytosol. prot_P56203_exchange, encoded by Ctsw.
- → prot_P56375 in the cytosol. prot_P56375_exchange, encoded by Acyp2.
- → prot_P56376 in the cytosol. prot_P56376_exchange, encoded by Acyp1.
- → prot_P56379 in the cytosol. prot_P56379_exchange, encoded by Atp5mpl.
- → prot_P56380 in the cytosol. prot_P56380_exchange, encoded by Nudt2.
- → prot_P56382 in the cytosol. prot_P56382_exchange, encoded by Atp5e.
- → prot_P56384 in the cytosol. prot_P56384_exchange, encoded by Atp5g3.
- → prot_P56389 in the cytosol. prot_P56389_exchange, encoded by Cda.
- → prot_P56391 in the cytosol. prot_P56391_exchange, encoded by Cox6b1.
- → prot_P56392 in the cytosol. prot_P56392_exchange, encoded by Cox7a1.
- → prot_P56393 in the cytosol. prot_P56393_exchange, encoded by Cox7b.
- → prot_P56399 in the cytosol. prot_P56399_exchange, encoded by Usp5.
- → prot_P56480 in the cytosol. prot_P56480_exchange, encoded by Atp5b.
- → prot_P56528 in the cytosol. prot_P56528_exchange, encoded by Cd38.
- → prot_P56655 in the cytosol. prot_P56655_exchange, encoded by Cyp2c38.
- → prot_P56656 in the cytosol. prot_P56656_exchange, encoded by Cyp2c39.
- → prot_P57080 in the cytosol. prot_P57080_exchange, encoded by Usp25.
- → prot_P57785 in the cytosol. prot_P57785_exchange, encoded by Lefty2.
- → prot_P58044 in the cytosol. prot_P58044_exchange, encoded by Idi1.
- → prot_P58058 in the cytosol. prot_P58058_exchange, encoded by Nadk.
- → prot_P58137 in the cytosol. prot_P58137_exchange, encoded by Acot8.
- → prot_P58158 in the cytosol. prot_P58158_exchange, encoded by B3gat3.
- → prot_P58252 in the cytosol. prot_P58252_exchange, encoded by Eef2.
- → prot_P58283 in the cytosol. prot_P58283_exchange, encoded by Rnf216.
- → prot_P58465 in the cytosol. prot_P58465_exchange, encoded by Ctdspl.
- → prot_P58466 in the cytosol. prot_P58466_exchange, encoded by Ctdsp1.
- → prot_P58710 in the cytosol. prot_P58710_exchange, encoded by Gulo.
- → prot_P58742 in the cytosol. prot_P58742_exchange, encoded by Aaas.
- → prot_P58750 in the cytosol. prot_P58750_exchange, encoded by Pim3.
- → prot_P58801 in the cytosol. prot_P58801_exchange, encoded by Ripk2.
- → prot_P59024 in the cytosol. prot_P59024_exchange, encoded by Fkbp14.
- → prot_P59222 in the cytosol. prot_P59222_exchange, encoded by Scarf2.
- → prot_P59235 in the cytosol. prot_P59235_exchange, encoded by Nup43.
- → prot_P59266 in the cytosol. prot_P59266_exchange, encoded by Fitm2.
- → prot_P59267 in the cytosol. prot_P59267_exchange, encoded by Zdhhc2.
- → prot_P59268 in the cytosol. prot_P59268_exchange, encoded by Zdhhc9.
- → prot_P59270 in the cytosol. prot_P59270_exchange, encoded by B3gat2.
- → prot_P59470 in the cytosol. prot_P59470_exchange, encoded by Polr3b.
- → prot_P59644 in the cytosol. prot_P59644_exchange, encoded by Inpp5j.
- → prot_P59941 in the cytosol. prot_P59941_exchange, encoded by Sirt6.
- → prot_P60334 in the cytosol. prot_P60334_exchange, encoded by Cdo1.
- → prot_P60487 in the cytosol. prot_P60487_exchange, encoded by Pdxp.
- → prot_P60605 in the cytosol. prot_P60605_exchange, encoded by Ube2g2.
- → prot_P60898 in the cytosol. prot_P60898_exchange, encoded by Polr2i.
- → prot_P61079 in the cytosol. prot_P61079_exchange, encoded by Ube2d3.
- → prot_P61080 in the cytosol. prot_P61080_exchange, encoded by Ube2d1.
- → prot_P61082 in the cytosol. prot_P61082_exchange, encoded by Ube2m.
- → prot_P61087 in the cytosol. prot_P61087_exchange, encoded by Ube2k.
- → prot_P61089 in the cytosol. prot_P61089_exchange, encoded by Ube2n.
- → prot_P61092 in the cytosol. prot_P61092_exchange, encoded by Siah1a.
- → prot_P61219 in the cytosol. prot_P61219_exchange, encoded by Polr2f.
- → prot_P61249 in the cytosol. prot_P61249_exchange, encoded by Pde6h.
- → prot_P61315 in the cytosol. prot_P61315_exchange, encoded by Gal3st3.
- → prot_P61458 in the cytosol. prot_P61458_exchange, encoded by Pcbd1.
- → prot_P61600 in the cytosol. prot_P61600_exchange, encoded by Naa20.
- → prot_P61804 in the cytosol. prot_P61804_exchange, encoded by Dad1.
- → prot_P61922 in the cytosol. prot_P61922_exchange, encoded by Abat.
- → prot_P62069 in the cytosol. prot_P62069_exchange, encoded by Usp46.
- → prot_P62137 in the cytosol. prot_P62137_exchange, encoded by Ppp1ca.
- → prot_P62141 in the cytosol. prot_P62141_exchange, encoded by Ppp1cb.
- → prot_P62254 in the cytosol. prot_P62254_exchange, encoded by Ube2g1.
- → prot_P62257 in the cytosol. prot_P62257_exchange, encoded by Ube2h.
- → prot_P62488 in the cytosol. prot_P62488_exchange, encoded by Polr2g.
- → prot_P62631 in the cytosol. prot_P62631_exchange, encoded by Eef1a2.
- → prot_P62715 in the cytosol. prot_P62715_exchange, encoded by Ppp2cb.
- → prot_P62838 in the cytosol. prot_P62838_exchange, encoded by Ube2d2a.
- → prot_P62876 in the cytosol. prot_P62876_exchange, encoded by Polr2l.
- → prot_P63005 in the cytosol. prot_P63005_exchange, encoded by Pafah1b1.
- → prot_P63046 in the cytosol. prot_P63046_exchange, encoded by Sult4a1.
- → prot_P63085 in the cytosol. prot_P63085_exchange, encoded by Mapk1.
- → prot_P63147 in the cytosol. prot_P63147_exchange, encoded by Ube2b.
- → prot_P63280 in the cytosol. prot_P63280_exchange, encoded by Ube2i.
- → prot_P63318 in the cytosol. prot_P63318_exchange, encoded by Prkcg.
- → prot_P63328 in the cytosol. prot_P63328_exchange, encoded by Ppp3ca.
- → prot_P63330 in the cytosol. prot_P63330_exchange, encoded by Ppp2ca.
- → prot_P67871 in the cytosol. prot_P67871_exchange, encoded by Csnk2b.
- → prot_P68181 in the cytosol. prot_P68181_exchange, encoded by Prkacb.
- → prot_P68404 in the cytosol. prot_P68404_exchange, encoded by Prkcb.
- → prot_P70126 in the cytosol. prot_P70126_exchange, encoded by St8sia5.
- → prot_P70181 in the cytosol. prot_P70181_exchange, encoded by Pip5k1b.
- → prot_P70182 in the cytosol. prot_P70182_exchange, encoded by Pip5k1a.
- → prot_P70218 in the cytosol. prot_P70218_exchange, encoded by Map4k1.
- → prot_P70236 in the cytosol. prot_P70236_exchange, encoded by Map2k6.
- → prot_P70245 in the cytosol. prot_P70245_exchange, encoded by Ebp.
- → prot_P70265 in the cytosol. prot_P70265_exchange, encoded by Pfkfb2.
- → prot_P70266 in the cytosol. prot_P70266_exchange, encoded by Pfkfb1.
- → prot_P70268 in the cytosol. prot_P70268_exchange, encoded by Pkn1.
- → prot_P70269 in the cytosol. prot_P70269_exchange, encoded by Ctse.
- → prot_P70277 in the cytosol. prot_P70277_exchange, encoded by St6galnac2.
- → prot_P70303 in the cytosol. prot_P70303_exchange, encoded by Ctps2.
- → prot_P70312 in the cytosol. prot_P70312_exchange, encoded by Has2.
- → prot_P70313 in the cytosol. prot_P70313_exchange, encoded by Nos3.
- → prot_P70335 in the cytosol. prot_P70335_exchange, encoded by Rock1.
- → prot_P70336 in the cytosol. prot_P70336_exchange, encoded by Rock2.
- → prot_P70351 in the cytosol. prot_P70351_exchange, encoded by Ezh1.
- → prot_P70352 in the cytosol. prot_P70352_exchange, encoded by Art5.
- → prot_P70365 in the cytosol. prot_P70365_exchange, encoded by Ncoa1.
- → prot_P70385 in the cytosol. prot_P70385_exchange, encoded by Hsd17b3.
- → prot_P70398 in the cytosol. prot_P70398_exchange, encoded by Usp9x.
- → prot_P70404 in the cytosol. prot_P70404_exchange, encoded by Idh3g.
- → prot_P70419 in the cytosol. prot_P70419_exchange, encoded by Galnt3.
- → prot_P70424 in the cytosol. prot_P70424_exchange, encoded by Erbb2.
- → prot_P70428 in the cytosol. prot_P70428_exchange, encoded by Ext2.
- → prot_P70436 in the cytosol. prot_P70436_exchange, encoded by Dlx4.
- → prot_P70451 in the cytosol. prot_P70451_exchange, encoded by Fer.
- → prot_P70453 in the cytosol. prot_P70453_exchange, encoded by Pde7a.
- → prot_P70665 in the cytosol. prot_P70665_exchange, encoded by Siae.
- → prot_P70691 in the cytosol. prot_P70691_exchange, encoded by Ugt1a2.
- → prot_P70694 in the cytosol. prot_P70694_exchange, encoded by Akr1c6.
- → prot_P70695 in the cytosol. prot_P70695_exchange, encoded by Fbp2.
- → prot_P70697 in the cytosol. prot_P70697_exchange, encoded by Urod.
- → prot_P70698 in the cytosol. prot_P70698_exchange, encoded by Ctps.
- → prot_P70699 in the cytosol. prot_P70699_exchange, encoded by Gaa.
- → prot_P70700 in the cytosol. prot_P70700_exchange, encoded by Polr1b.
- → prot_P70704 in the cytosol. prot_P70704_exchange, encoded by Atp8a1.
- → prot_P80560 in the cytosol. prot_P80560_exchange, encoded by Ptprn2.
- → prot_P82343 in the cytosol. prot_P82343_exchange, encoded by Renbp.
- → prot_P83510 in the cytosol. prot_P83510_exchange, encoded by Tnik.
- → prot_P83741 in the cytosol. prot_P83741_exchange, encoded by Wnk1.
- → prot_P83917 in the cytosol. prot_P83917_exchange, encoded by Cbx1.
- → prot_P84309 in the cytosol. prot_P84309_exchange, encoded by Adcy5.
- → prot_P87630 in the cytosol. prot_P87630_exchange, encoded by DUT [unknown_2].
- → prot_P97304 in the cytosol. prot_P97304_exchange, encoded by Polr1d.
- → prot_P97313 in the cytosol. prot_P97313_exchange, encoded by Prkdc.
- → prot_P97325 in the cytosol. prot_P97325_exchange, encoded by St3gal3.
- → prot_P97328 in the cytosol. prot_P97328_exchange, encoded by Khk.
- → prot_P97343 in the cytosol. prot_P97343_exchange, encoded by Uhmk1.
- → prot_P97363 in the cytosol. prot_P97363_exchange, encoded by Sptlc2.
- → prot_P97364 in the cytosol. prot_P97364_exchange, encoded by Sephs2.
- → prot_P97370 in the cytosol. prot_P97370_exchange, encoded by Atp1b3.
- → prot_P97377 in the cytosol. prot_P97377_exchange, encoded by Cdk2.
- → prot_P97391 in the cytosol. prot_P97391_exchange, encoded by Pla2g5.
- → prot_P97402 in the cytosol. prot_P97402_exchange, encoded by Gcnt2.
- → prot_P97449 in the cytosol. prot_P97449_exchange, encoded by Anpep.
- → prot_P97450 in the cytosol. prot_P97450_exchange, encoded by Atp5j.
- → prot_P97460 in the cytosol. prot_P97460_exchange, encoded by Npas2.
- → prot_P97464 in the cytosol. prot_P97464_exchange, encoded by Ext1.
- → prot_P97467 in the cytosol. prot_P97467_exchange, encoded by Pam.
- → prot_P97470 in the cytosol. prot_P97470_exchange, encoded by Ppp4c.
- → prot_P97477 in the cytosol. prot_P97477_exchange, encoded by Aurka.
- → prot_P97478 in the cytosol. prot_P97478_exchange, encoded by Coq7.
- → prot_P97480 in the cytosol. prot_P97480_exchange, encoded by Eya3.
- → prot_P97490 in the cytosol. prot_P97490_exchange, encoded by Adcy8.
- → prot_P97493 in the cytosol. prot_P97493_exchange, encoded by Txn2.
- → prot_P97494 in the cytosol. prot_P97494_exchange, encoded by Gclc.
- → prot_P97501 in the cytosol. prot_P97501_exchange, encoded by Fmo3.
- → prot_P97504 in the cytosol. prot_P97504_exchange, encoded by Bmx.
- → prot_P97742 in the cytosol. prot_P97742_exchange, encoded by Cpt1a.
- → prot_P97760 in the cytosol. prot_P97760_exchange, encoded by Polr2c.
- → prot_P97767 in the cytosol. prot_P97767_exchange, encoded by Eya1.
- → prot_P97793 in the cytosol. prot_P97793_exchange, encoded by Alk.
- → prot_P97807 in the cytosol. prot_P97807_exchange, encoded by Fh1.
- → prot_P97813 in the cytosol. prot_P97813_exchange, encoded by Pld2.
- → prot_P97819 in the cytosol. prot_P97819_exchange, encoded by Pla2g6.
- → prot_P97820 in the cytosol. prot_P97820_exchange, encoded by Map4k4.
- → prot_P97821 in the cytosol. prot_P97821_exchange, encoded by Ctsc.
- → prot_P97823 in the cytosol. prot_P97823_exchange, encoded by Lypla1.
- → prot_P97868 in the cytosol. prot_P97868_exchange, encoded by Rbbp6.
- → prot_P97872 in the cytosol. prot_P97872_exchange, encoded by Fmo5.
- → prot_P97930 in the cytosol. prot_P97930_exchange, encoded by Dtymk.
- → prot_P98063 in the cytosol. prot_P98063_exchange, encoded by Bmp1.
- → prot_P98191 in the cytosol. prot_P98191_exchange, encoded by Cds1.
- → prot_P98192 in the cytosol. prot_P98192_exchange, encoded by Gnpat.
- → prot_P98197 in the cytosol. prot_P98197_exchange, encoded by Atp11a.
- → prot_P98199 in the cytosol. prot_P98199_exchange, encoded by Atp8b2.
- → prot_P99028 in the cytosol. prot_P99028_exchange, encoded by Uqcrh.
- → prot_P99029 in the cytosol. prot_P99029_exchange, encoded by Prdx5.
- → prot_Q00342 in the cytosol. prot_Q00342_exchange, encoded by Flt3.
- → prot_Q00519 in the cytosol. prot_Q00519_exchange, encoded by Xdh.
- → prot_Q00612 in the cytosol. prot_Q00612_exchange, encoded by G6pdx.
- → prot_Q00623 in the cytosol. prot_Q00623_exchange, encoded by Apoa1.
- → prot_Q00724 in the cytosol. prot_Q00724_exchange, encoded by Rbp4.
- → prot_Q00993 in the cytosol. prot_Q00993_exchange, encoded by Axl.
- → prot_Q01063 in the cytosol. prot_Q01063_exchange, encoded by Pde4d.
- → prot_Q01065 in the cytosol. prot_Q01065_exchange, encoded by Pde1b.
- → prot_Q01237 in the cytosol. prot_Q01237_exchange, encoded by Hmgcr.
- → prot_Q01279 in the cytosol. prot_Q01279_exchange, encoded by Egfr.
- → prot_Q01341 in the cytosol. prot_Q01341_exchange, encoded by Adcy6.
- → prot_Q01768 in the cytosol. prot_Q01768_exchange, encoded by Nme2.
- → prot_Q01887 in the cytosol. prot_Q01887_exchange, encoded by Ryk.
- → prot_Q02053 in the cytosol. prot_Q02053_exchange, encoded by Uba1.
- → prot_Q02111 in the cytosol. prot_Q02111_exchange, encoded by Prkcq.
- → prot_Q02844 in the cytosol. prot_Q02844_exchange, encoded by Tpsab1.
- → prot_Q02858 in the cytosol. prot_Q02858_exchange, encoded by Tek.
- → prot_Q02956 in the cytosol. prot_Q02956_exchange, encoded by Prkcz.
- → prot_Q03059 in the cytosol. prot_Q03059_exchange, encoded by Chat.
- → prot_Q03137 in the cytosol. prot_Q03137_exchange, encoded by Epha4.
- → prot_Q03141 in the cytosol. prot_Q03141_exchange, encoded by Mark3.
- → prot_Q03142 in the cytosol. prot_Q03142_exchange, encoded by Fgfr4.
- → prot_Q03145 in the cytosol. prot_Q03145_exchange, encoded by Epha2.
- → prot_Q03146 in the cytosol. prot_Q03146_exchange, encoded by Ddr1.
- → prot_Q03147 in the cytosol. prot_Q03147_exchange, encoded by Cdk7.
- → prot_Q03249 in the cytosol. prot_Q03249_exchange, encoded by Galt.
- → prot_Q03265 in the cytosol. prot_Q03265_exchange, encoded by Atp5a1.
- → prot_Q03311 in the cytosol. prot_Q03311_exchange, encoded by Bche.
- → prot_Q03401 in the cytosol. prot_Q03401_exchange, encoded by Crisp1.
- → prot_Q03526 in the cytosol. prot_Q03526_exchange, encoded by Itk.
- → prot_Q03963 in the cytosol. prot_Q03963_exchange, encoded by Eif2ak2.
- → prot_Q04447 in the cytosol. prot_Q04447_exchange, encoded by Ckb.
- → prot_Q04519 in the cytosol. prot_Q04519_exchange, encoded by Smpd1.
- → prot_Q04646 in the cytosol. prot_Q04646_exchange, encoded by Fxyd2.
- → prot_Q04735 in the cytosol. prot_Q04735_exchange, encoded by Cdk16.
- → prot_Q04736 in the cytosol. prot_Q04736_exchange, encoded by Yes1.
- → prot_Q04859 in the cytosol. prot_Q04859_exchange, encoded by Mak.
- → prot_Q04899 in the cytosol. prot_Q04899_exchange, encoded by Cdk18.
- → prot_Q05117 in the cytosol. prot_Q05117_exchange, encoded by Acp5.
- → prot_Q05421 in the cytosol. prot_Q05421_exchange, encoded by Cyp2e1.
- → prot_Q05512 in the cytosol. prot_Q05512_exchange, encoded by Mark2.
- → prot_Q05769 in the cytosol. prot_Q05769_exchange, encoded by Ptgs2.
- → prot_Q05793 in the cytosol. prot_Q05793_exchange, encoded by Hspg2.
- → prot_Q05816 in the cytosol. prot_Q05816_exchange, encoded by Fabp5.
- → prot_Q05909 in the cytosol. prot_Q05909_exchange, encoded by Ptprg.
- → prot_Q05915 in the cytosol. prot_Q05915_exchange, encoded by Gch1.
- → prot_Q05920 in the cytosol. prot_Q05920_exchange, encoded by Pcx.
- → prot_Q05922 in the cytosol. prot_Q05922_exchange, encoded by Dusp2.
- → prot_Q05A56 in the cytosol. prot_Q05A56_exchange, encoded by Hyal4.
- → prot_Q06180 in the cytosol. prot_Q06180_exchange, encoded by Ptpn2.
- → prot_Q06185 in the cytosol. prot_Q06185_exchange, encoded by Atp5k.
- → prot_Q06806 in the cytosol. prot_Q06806_exchange, encoded by Tie1.
- → prot_Q06986 in the cytosol. prot_Q06986_exchange, encoded by Siah2.
- → prot_Q07174 in the cytosol. prot_Q07174_exchange, encoded by Map3k8.
- → prot_Q07417 in the cytosol. prot_Q07417_exchange, encoded by Acads.
- → prot_Q07832 in the cytosol. prot_Q07832_exchange, encoded by Plk1.
- → prot_Q07968 in the cytosol. prot_Q07968_exchange, encoded by F13b.
- → prot_Q08189 in the cytosol. prot_Q08189_exchange, encoded by Tgm3.
- → prot_Q08642 in the cytosol. prot_Q08642_exchange, encoded by Padi2.
- → prot_Q08857 in the cytosol. prot_Q08857_exchange, encoded by Cd36.
- → prot_Q08890 in the cytosol. prot_Q08890_exchange, encoded by Ids.
- → prot_Q09199 in the cytosol. prot_Q09199_exchange, encoded by B4galnt2.
- → prot_Q09200 in the cytosol. prot_Q09200_exchange, encoded by B4galnt1.
- → prot_Q09324 in the cytosol. prot_Q09324_exchange, encoded by Gcnt1.
- → prot_Q0KL02 in the cytosol. prot_Q0KL02_exchange, encoded by Trio.
- → prot_Q0MW30 in the cytosol. prot_Q0MW30_exchange, encoded by Neurl1b.
- → prot_Q0VB07 in the cytosol. prot_Q0VB07_exchange, encoded by Pglyrp4.
- → prot_Q0VBU9 in the cytosol. prot_Q0VBU9_exchange, encoded by Plpp4.
- → prot_Q0VE82 in the cytosol. prot_Q0VE82_exchange, encoded by Cpne7.
- → prot_Q10470 in the cytosol. prot_Q10470_exchange, encoded by Mgat3.
- → prot_Q11011 in the cytosol. prot_Q11011_exchange, encoded by Npepps.
- → prot_Q11127 in the cytosol. prot_Q11127_exchange, encoded by Fut4.
- → prot_Q11131 in the cytosol. prot_Q11131_exchange, encoded by Fut7.
- → prot_Q11136 in the cytosol. prot_Q11136_exchange, encoded by Pepd.
- → prot_Q11204 in the cytosol. prot_Q11204_exchange, encoded by St3gal2.
- → prot_Q148W0 in the cytosol. prot_Q148W0_exchange, encoded by Atp8b1.
- → prot_Q14AK4 in the cytosol. prot_Q14AK4_exchange, encoded by Zdhhc11.
- → prot_Q14AW5 in the cytosol. prot_Q14AW5_exchange, encoded by Nsun7.
- → prot_Q14AX6 in the cytosol. prot_Q14AX6_exchange, encoded by Cdk12.
- → prot_Q14B02 in the cytosol. prot_Q14B02_exchange, encoded by Rnf133.
- → prot_Q14BT6 in the cytosol. prot_Q14BT6_exchange, encoded by A4gnt.
- → prot_Q14DH7 in the cytosol. prot_Q14DH7_exchange, encoded by Acss3.
- → prot_Q14DK4 in the cytosol. prot_Q14DK4_exchange, encoded by Gpat2.
- → prot_Q1A3B0 in the cytosol. prot_Q1A3B0_exchange, encoded by Cers3.
- → prot_Q1EG27 in the cytosol. prot_Q1EG27_exchange, encoded by Myo3b.
- → prot_Q1HKZ5 in the cytosol. prot_Q1HKZ5_exchange, encoded by Map3k13.
- → prot_Q1RLK6 in the cytosol. prot_Q1RLK6_exchange, encoded by B3gnt4.
- → prot_Q283N4 in the cytosol. prot_Q283N4_exchange, encoded by Urad.
- → prot_Q2EMV9 in the cytosol. prot_Q2EMV9_exchange, encoded by Parp14.
- → prot_Q2NKH9 in the cytosol. prot_Q2NKH9_exchange, encoded by Glt6d1.
- → prot_Q2TBE6 in the cytosol. prot_Q2TBE6_exchange, encoded by Pi4k2a.